Alanine, aspartate and glutamate metabolism - Amycolatopsis sp. DSM 110486
KEGG pathway amyd00250
Organism: Amycolatopsis sp. DSM 110486 (Prokaryotes > Bacteria > Actinomycetota > Amycolatopsis)
Projected from a reference pathway through KEGG orthologs, so not all of it need apply to this organism.
Only part of this genome's gene assignments is listed here.
Class: Metabolism > Amino acid metabolism

Reactions
* 4-Aminobutanoate <=> Succinate semialdehyde. 4-Aminobutanoate + 2-Oxoglutarate <=> Succinate semialdehyde + L-Glutamate (R01648, EC 2.6.1.19). Catalysed by 4-aminobutyrate aminotransferase: K1T34_09690; 4-aminobutyrate aminotransferase / (S)-3-amino-2-methylpropionate transaminase / 5-aminovalerate transaminase: gabT (K1T34_24480).
* L-Glutamate <=> Ammonia + 2-Oxoglutarate. L-Glutamate + NADP+ + H2O <=> 2-Oxoglutarate + Ammonia + NADPH + H+ (R00248, EC 1.4.1.13). Catalysed by glutamate synthase (NADPH) large chain: gltB (K1T34_05170), gltB (K1T34_29595).
* L-Glutamine + 2-Oxoglutarate => L-Glutamate. 2 L-Glutamate + NADP+ <=> L-Glutamine + 2-Oxoglutarate + NADPH + H+ (R00114, EC 1.4.1.13). Catalysed by glutamate synthase (NADPH) large chain: gltB.
* L-Glutamate => L-Glutamine. ATP + L-Glutamate + Ammonia <=> ADP + Orthophosphate + L-Glutamine (R00253, EC 6.3.1.2). Catalysed by glutamine synthetase: glnA (K1T34_24670), K1T34_31140, glnA (K1T34_33735).
* L-Glutamine => Ammonia + L-Glutamate. L-Glutamine + H2O <=> L-Glutamate + Ammonia (R00256, EC 3.5.1.2, 6.3.5.5). Catalysed by carbamoyl-phosphate synthase large subunit: carB (K1T34_31975); carbamoyl-phosphate synthase small subunit: carA (K1T34_31970); phosphoribosylformylglycinamidine synthase subunit PurQ / glutaminase: purQ (K1T34_16230).
* L-Glutamine => Carbamoyl phosphate. 2 ATP + L-Glutamine + HCO3- + H2O <=> 2 ADP + Orthophosphate + L-Glutamate + Carbamoyl phosphate (R00575, EC 6.3.5.5). Catalysed by carbamoyl-phosphate synthase large subunit: carB; carbamoyl-phosphate synthase small subunit: carA.
* L-Glutamine => 5-Phosphoribosylamine. 5-Phosphoribosylamine + Diphosphate + L-Glutamate <=> L-Glutamine + 5-Phospho-alpha-D-ribose 1-diphosphate + H2O (R01072, EC 2.4.2.14). Catalysed by amidophosphoribosyltransferase: purF (K1T34_16145).
* (S)-1-Pyrroline-5-carboxylate <=> L-Glutamate. (S)-1-Pyrroline-5-carboxylate + NAD+ + 2 H2O <=> L-Glutamate + NADH + H+ (R00707, EC 1.2.1.88). Catalysed by 1-pyrroline-5-carboxylate dehydrogenase: pruA (K1T34_31510).
* (S)-1-Pyrroline-5-carboxylate <=> L-Glutamate. (S)-1-Pyrroline-5-carboxylate + NADP+ + 2 H2O <=> L-Glutamate + NADPH + H+ (R00708, EC 1.2.1.88). Catalysed by 1-pyrroline-5-carboxylate dehydrogenase: pruA.
* Pyruvate => L-Alanine. L-Alanine + NAD+ + H2O <=> Pyruvate + Ammonia + NADH + H+ (R00396, EC 1.4.1.1). Catalysed by alanine dehydrogenase: ald (K1T34_09920).
* L-Aspartate <=> L-Asparagine. ATP + L-Aspartate + L-Glutamine + H2O <=> AMP + Diphosphate + L-Asparagine + L-Glutamate (R00578, EC 6.3.5.4). Catalysed by asparagine synthase (glutamine-hydrolysing): asnB (K1T34_07635), asnB (K1T34_21445), asnB (K1T34_27930), asnB (K1T34_29035).
* N6-(1,2-Dicarboxyethyl)-AMP => Fumarate. N6-(1,2-Dicarboxyethyl)-AMP <=> Fumarate + AMP (R01083, EC 4.3.2.2). Catalysed by adenylosuccinate lyase: purB (K1T34_16410).
* L-Aspartate => N-Carbamoyl-L-aspartate. Carbamoyl phosphate + L-Aspartate <=> Orthophosphate + N-Carbamoyl-L-aspartate (R01397, EC 2.1.3.2). Catalysed by aspartate carbamoyltransferase catalytic subunit: K1T34_31955.
* N-(L-Arginino)succinate => Fumarate. N-(L-Arginino)succinate <=> Fumarate + L-Arginine (R01086, EC 4.3.2.1). Catalysed by argininosuccinate lyase: argH (K1T34_51000).
